Pentose phosphate pathway in Staphylococcus aureus M0102
Subsystem of AGORA2 Staphylococcus aureus M0102, a genome-scale metabolic model of Staphylococcus aureus M0102, version 2.01. It holds 20 reactions and 19 genes.

1. Deoxyribokinase, EC 2.7.1.15
   ATP + 2-deoxy-D-ribose → 2-deoxy-D-ribose 5-phosphate(2-) + ADP + H+  (cytosol)
   Genes: SWO_RS04740
   Rhea 30874; KEGG R02750; MetaNetX MNXR97781

2. 2-Deoxy-D-ribose-5-phosphate acetaldehyde-lyase, EC 4.1.2.4
   2-deoxy-D-ribose 5-phosphate(2-) ⇌ Acetaldehyde + Glyceraldehyde 3-phosphate  (cytosol)
   Genes: SWO_RS13890 or SWO_RS04100
   MetaNetX MNXR50871

3. Transaldolase, EC 2.2.1.2
   Glyceraldehyde 3-phosphate + Sedoheptulose 7-phosphate ⇌ D-Erythrose 4-phosphate + D-Fructose 6-phosphate  (cytosol)
   Genes: 1157010.3.1613_41.peg
   KEGG R01827; MetaNetX MNXR104715

4. Sedoheptulose 1,7-bisphosphate D-glyceraldehyde-3-phosphate-lyase, EC 4.1.2.13
   Sedoheptulose 1,7-bisphosphate ⇌ Dihydroxyacetone phosphate + D-Erythrose 4-phosphate  (cytosol)
   Genes: SWO_RS13830 or SWO_RS16185
   MetaNetX MNXR2186

5. Transketolase, EC 2.2.1.1
   D-Erythrose 4-phosphate + D-xylulose 5-phosphate(2-) ⇌ D-Fructose 6-phosphate + Glyceraldehyde 3-phosphate  (cytosol)
   Genes: 1157010.3.1181_42.peg
   KEGG R01830; MetaNetX MNXR104869

6. Transketolase, EC 2.2.1.1
   alpha-D-Ribose 5-phosphate + D-xylulose 5-phosphate(2-) ⇌ Glyceraldehyde 3-phosphate + Sedoheptulose 7-phosphate  (cytosol)
   Genes: 1157010.3.1181_42.peg
   MetaNetX MNXR104868

7. ATPSedoheptulose 7-phosphate 1-phosphotransferase, EC 2.7.1.11
   ATP + Sedoheptulose 7-phosphate → ADP + H+ + Sedoheptulose 1,7-bisphosphate  (cytosol)
   Genes: SWO_RS11645
   MetaNetX MNXR4174

8. 2-Deoxy-D-Ribose 1-Phosphate 1, 5-Phosphomutase Ec:5.4.2.7
   2-Deoxy-D-ribose 1-phosphate ⇌ 2-deoxy-D-ribose 5-phosphate(2-)  (cytosol)
   Genes: SWO_RS04105
   MetaNetX MNXR4396

9. glucose 6-phosphate dehydrogenase
   D-Glucose 6-phosphate + NADP+ → 6-phospho-D-glucono-1,5-lactone + H+ + NADPH  (cytosol)
   Genes: SWO_RS10720

10. 6-Phosphogluconolactonase, EC 3.1.1.31
   6-phospho-D-glucono-1,5-lactone + H2O → 6-Phospho-D-gluconate + H+  (cytosol)
   Genes: 1157010.3.1755_32.peg
   Rhea 12559; KEGG R02035; MetaNetX MNXR102539

11. Phosphogluconate Dehydrogenase, EC 1.1.1.351, 1.1.1.44
   6-Phospho-D-gluconate + NADP+ → CO2 + NADPH + D-ribulose 5-phosphate(2-)  (cytosol)
   Genes: 1157010.3.1352_18.peg
   Rhea 10119; KEGG R01528; MetaNetX MNXR100389

12. Ribulose 5-Phosphate 3-Epimerase, EC 5.1.3.1
   D-ribulose 5-phosphate(2-) ⇌ D-xylulose 5-phosphate(2-)  (cytosol)
   Genes: SWO_RS09330
   KEGG R01529; MetaNetX MNXR104083

13. Ribose-5-Phosphate Isomerase, EC 5.3.1.6
   alpha-D-Ribose 5-phosphate ⇌ D-ribulose 5-phosphate(2-)  (cytosol)
   Genes: SWO_RS14865
   MetaNetX MNXR104084

14. gluconokinase, EC 2.7.1.12
   ATP + D-gluconate → 6-Phospho-D-gluconate + ADP + H+  (cytosol)
   Genes: SWO_RS15685
   Rhea 19436; KEGG R01737; MetaNetX MNXR100390

15. Phosphopentomutase, EC 5.4.2.-, 5.4.2.2, 5.4.2.7
   alpha-D-Ribose 1-phosphate ⇌ alpha-D-Ribose 5-phosphate  (cytosol)
   Genes: SWO_RS04105
   MetaNetX MNXR103115

16. Phosphoribosylpyrophosphate Synthetase, EC 2.7.6.1
   ATP + alpha-D-Ribose 5-phosphate ⇌ AMP + H+ + 5-Phospho-alpha-D-ribose 1-diphosphate  (cytosol)
   Genes: SWO_RS06060
   MetaNetX MNXR103215

17. Ribokinase, EC 2.7.1.15
   ATP + D-ribose → ADP + H+ + alpha-D-Ribose 5-phosphate  (cytosol)
   Genes: SWO_RS04740
   MetaNetX MNXR103431

18. D-Ribulokinase, EC 2.7.1.47
   ATP + D-ribulose → ADP + H+ + D-ribulose 5-phosphate(2-)  (cytosol)
   Genes: SWO_RS06380

19. L-ribulokinase (L-ribulose), EC 2.7.1.16
   ATP + L-Ribulose → ADP + H+ + L-Ribulose 5-phosphate  (cytosol)
   Genes: SWO_RS06380
   MetaNetX MNXR5448

20. Xylitol Dehydrogenase (D-Xyulose-Forming), EC 1.1.1.9
   NAD+ + xylitol ⇌ H+ + NADH + D-xylulose  (cytosol)
   Genes: SWO_RS04660 or SWO_RS04680
   MetaNetX MNXR84426